Glycerophospholipid metabolism in Salmonella enterica subsp enterica serovar Enteritidis str 639672 46 (part 1 of 2)
Subsystem of AGORA2 Salmonella enterica subsp enterica serovar Enteritidis str 639672 46, a genome-scale metabolic model of Salmonella enterica subsp enterica serovar Enteritidis str 639672 46, version 2.01. It holds 189 reactions and 26 genes.

reaction | equation | compartment | EC | gene rule | PMID
14-methyl-hexa-decanoyl-ACP[acyl-carrier-protein] transferase | 14-methyl-hexa-decanoyl-ACP + CoA <-> acyl carrier protein + fa12coa,Anteiso-C17:0 CoA Anteisoheptadecanoyl-CoA | cytosol | 2.3.1.180 | SEEE7246_RS36820 | -
2-methylbutanoyl-CoA[acyl-carrier-protein] transferase | 2-methylbutanoyl-CoA(4-) + acyl carrier protein <-> 2-methylbutanoyl-ACP,2-methylbutyryl-ACP + CoA | cytosol | 2.3.1.180 | SEEE7246_RS36820 | -
12-methyl-tetra-decanoyl-ACP[acyl-carrier-protein] transferase | 12-methyl-tetra-decanoyl-ACP + CoA <-> acyl carrier protein + fa4coa,Anteiso-C15:0 CoA Anteisopentadecanoyl-CoA | cytosol | 2.3.1.180 | SEEE7246_RS36820 | -
2-methylpropionyl-CoA[acyl-carrier-protein] transferase | acyl carrier protein + isobutyryl-CoA(4-) <-> 2-methylpropionyl-ACP,isobutyryl-ACP + CoA | cytosol | 2.3.1.180 | SEEE7246_RS36820 | -
14-methyl-pentadecanoyl-ACP[acyl-carrier-protein] transferase | 14-methyl-pentadecanoyl-ACP + CoA <-> acyl carrier protein + fa6coa,Iso-C16:0 CoA Isohexadecanoyl-CoA | cytosol | 2.3.1.180 | SEEE7246_RS36820 | -
15-methyl-hexa-decanoyl-ACP[acyl-carrier-protein] transferase | 15-methyl-hexa-decanoyl-ACP + CoA <-> acyl carrier protein + fa11coa, Iso-C17:0 CoA Isoheptadecanoyl-CoA | cytosol | 2.3.1.180 | SEEE7246_RS36820 | -
13-methyl-tetra-decanoyl-ACP[acyl-carrier-protein] transferase | 13-methyl-tetra-decanoyl-ACP + CoA <-> acyl carrier protein + fa3coa,Iso-C15:0 CoA Isopentadecanoyl-CoA | cytosol | 2.3.1.180 | SEEE7246_RS36820 | -
12-methyl-tridecanoyl-ACP[acyl-carrier-protein] transferase | 12-methyl-tridecanoyl-ACP + CoA <-> acyl carrier protein + fa1coa,Iso-C14:0 CoA Isotetradecanoyl-CoA | cytosol | 2.3.1.180 | SEEE7246_RS36820 | -
3-methylbutanoyl-CoA[acyl-carrier-protein] transferase | acyl carrier protein + Isovaleryl-CoA <-> 3-methylbutanoyl-ACP,isovaleryl-ACP + CoA | cytosol | 2.3.1.180 | SEEE7246_RS36820 | -
hexadecanoyl-ACP[acyl-carrier-protein] transferase | CoA + Palmitoyl-ACP (n-C16:0ACP) <-> acyl carrier protein + Palmitoyl-CoA (n-C16:0CoA) | cytosol | 2.3.1.180 | SEEE7246_RS36820 | -
stearyl-ACP[acyl-carrier-protein] transferase | CoA + Octadecanoyl-ACP (n-C18:0ACP) <-> acyl carrier protein + Stearoyl-CoA (n-C18:0CoA) | cytosol | 2.3.1.180 | SEEE7246_RS36820 | -
tetradecanoyl-ACP[acyl-carrier-protein] transferase | CoA + Myristoyl-ACP (n-C14:0ACP) <-> acyl carrier protein + Tetradecanoyl-CoA (n-C14:0CoA) | cytosol | 2.3.1.180 | SEEE7246_RS36820 | -
myristoyl-1-acylglycerol-3-phosphate O-acyltransferase | 1-tetradecanoyl-sn-glycerol 3-phosphate + Tetradecanoyl-CoA (n-C14:0CoA) -> CoA + 1,2-ditetradecanoyl-sn-glycerol 3-phosphate | cytosol | 2.3.1.51 | SEEE7246_RS44755 | -
CDP-diacylglycerol synthetase (n-C14:0) | CTP + H+ + 1,2-ditetradecanoyl-sn-glycerol 3-phosphate -> CDP-1,2-ditetradecanoylglycerol + Diphosphate | cytosol | 2.7.7.41 | SEEE7246_RS33080 | -
CDP-Diacylglycerol pyrophostatase (n-C14:0) | CDP-1,2-ditetradecanoylglycerol + H2O -> CMP + 2 H+ + 1,2-ditetradecanoyl-sn-glycerol 3-phosphate | cytosol | 3.6.1.26 | SEEE7246_RS26420 | -
Phosphatidylglycerol synthase (n-C14:0) | CDP-1,2-ditetradecanoylglycerol + Glycerol 3-phosphate -> CMP + H+ + Phosphatidylglycerophosphate (ditetradecanoyl, n-C14:0) | cytosol | 2.7.8.5 | SEEE7246_RS30985 | -
phosphatidylglycerol phosphate phosphatase (n-C14:0) | H2O + Phosphatidylglycerophosphate (ditetradecanoyl, n-C14:0) -> Phosphatidylglycerol (ditetradecanoyl, n-C14:0) + phosphate | cytosol | 3.1.3.27 | SEEE7246_RS41415 or SEEE7246_RS34165 | -
myristoyl-cardiolipin synthase | 2 Phosphatidylglycerol (ditetradecanoyl, n-C14:0) <-> cardiolipin (tetratetradecanoyl, n-C14:0) + Glycerol | cytosol | 2.7.8.- | SEEE7246_RS34020 or SEEE7246_RS39720 | -
palmitoyl-cardiolipin synthase | 2 Phosphatidylglycerol (dihexadecanoyl, n-C16:0) <-> cardiolipin (tetrahexadecanoyl, n-C16:0) + Glycerol | cytosol | 2.7.8.- | SEEE7246_RS39720 or SEEE7246_RS34020 | -
stearoyl-cardiolipin synthase | 2 Phosphatidylglycerol (dioctadecanoyl, n-C18:0) <-> cardiolipin (tetraoctadecanoyl, n-C18:0) + Glycerol | cytosol | 2.7.8.- | SEEE7246_RS34020 or SEEE7246_RS39720 | -
anteisopentadecanoyl-cardiolipin synthase | 2 Phosphatidylglycerol (12-methyl-tetradecanoyl, anteiso-C15) <-> cardiolipin (12-methyl-tetradecanoyl, anteiso-C15) + Glycerol | cytosol | 2.7.8.- | SEEE7246_RS34020 or SEEE7246_RS39720 | -
anteisoheptadecanoyl-cardiolipin synthase | 2 Phosphatidylglycerol (14-methyl-hexadecanoyl, anteiso-C17) <-> cardiolipin (14-methyl-hexadecanoyl, anteiso-C17) + Glycerol | cytosol | 2.7.8.- | SEEE7246_RS34020 or SEEE7246_RS39720 | -
isotetradecanoyl-cardiolipin synthase | 2 Phosphatidylglycerol (12-methyltridecanoyl, iso-C14) <-> cardiolipin (12-methyl-tridecanoyl, iso-C14) + Glycerol | cytosol | 2.7.8.- | SEEE7246_RS34020 or SEEE7246_RS39720 | -
isopentadecanoyl-cardiolipin synthase | 2 Phosphatidylglycerol (13-methyltetradecanoyl, iso-C15) <-> cardiolipin (13-methyl-tetradecanoyl, iso-C15) + Glycerol | cytosol | 2.7.8.- | SEEE7246_RS34020 or SEEE7246_RS39720 | -
isohexadecanoyl-cardiolipin synthase | 2 Phosphatidylglycerol (14-methylpentadecanoyl, iso-C16) <-> cardiolipin (14-methyl-pentadecanoyl, iso-C16) + Glycerol | cytosol | 2.7.8.- | SEEE7246_RS34020 or SEEE7246_RS39720 | -
isoheptadecanoyl-cardiolipin synthase | 2 Phosphatidylglycerol (15-methyl-hexadecanoyl, iso-C17) <-> cardiolipin (15-methyl-hexadecanoyl, iso-C17) + Glycerol | cytosol | 2.7.8.- | SEEE7246_RS39720 or SEEE7246_RS34020 | -
Glycerol dehydrogenase | Glycerol + NAD+ -> glycerone + H+ + NADH | cytosol | 1.1.1.6 | SEEE7246_RS26190 or SEEE7246_RS38340 or SEEE7246_RS40570 | -
Glycerol Kinase | ATP + Glycerol -> ADP + Glycerol 3-phosphate + H+ | cytosol | 2.7.1.30 | SEEE7246_RS26315 | -
glycerol-3-phosphate acyltransferase (C12:0) | Dodecanoyl-ACP (n-C12:0ACP) + Glycerol 3-phosphate -> 1-acyl-sn-glycerol 3-phosphate(2-) + acyl carrier protein | cytosol | 2.3.1.15 | SEEE7246_RS28770 or (SEEE7246_RS44590 and SEEE7246_RS36830) | -
1-tetradecanoyl-sn-glycerol 3-phosphate O-acyltransferase (n-C12:0) | 1-acyl-sn-glycerol 3-phosphate(2-) + Dodecanoyl-ACP (n-C12:0ACP) -> acyl carrier protein + 1,2-didodecanoyl-sn-glycerol 3-phosphate | cytosol | 2.3.1.51 | SEEE7246_RS44755 | -
CDP-diacylglycerol synthetase (n-C12:0) | CTP + H+ + 1,2-didodecanoyl-sn-glycerol 3-phosphate -> CDP-1,2-didodecanoylglycerol + Diphosphate | cytosol | 2.7.7.41 | SEEE7246_RS33080 | -
CDP-Diacylglycerol pyrophostatase (n-C12:0) | CDP-1,2-didodecanoylglycerol + H2O -> CMP + 2 H+ + 1,2-didodecanoyl-sn-glycerol 3-phosphate | cytosol | 3.6.1.26 | SEEE7246_RS26420 | -
Phosphatidylglycerol synthase (n-C12:0) | CDP-1,2-didodecanoylglycerol + Glycerol 3-phosphate -> CMP + H+ + Phosphatidylglycerophosphate (didodecanoyl, n-C12:0) | cytosol | 2.7.8.5 | SEEE7246_RS30985 | -
phosphatidylglycerol phosphate phosphatase (n-C14:0) | H2O + Phosphatidylglycerophosphate (didodecanoyl, n-C12:0) -> Phosphatidylglycerol (didodecanoyl, n-C12:0) + phosphate | cytosol | 3.1.3.27 | SEEE7246_RS41415 or SEEE7246_RS34165 | -
Phosphatidylserine syntase (n-C12:0) | CDP-1,2-didodecanoylglycerol + L-serine -> CMP + H+ + phosphatidylserine (didodecanoyl, n-C12:0) | cytosol | 2.7.8.8 | SEEE7246_RS25125 | -
Phosphatidylserine decarboxylase (n-C12:0) | H+ + phosphatidylserine (didodecanoyl, n-C12:0) -> CO2 + phosphatidylethanolamine (didodecanoyl, n-C12:0) | cytosol | 4.1.1.65 | SEEE7246_RS29300 | -
Lysophospholipase L1 (2-acylglycerophosphotidate, n-C12:0) | 1-acyl-sn-glycerol 3-phosphate(2-) + H2O -> laurate + Glycerol 3-phosphate + H+ | cytosol | 3.1.1.5 | SEEE7246_RS24685 | -
glycerol-3-phosphate acyltransferase (C14:0) | Glycerol 3-phosphate + Myristoyl-ACP (n-C14:0ACP) -> 1-tetradecanoyl-sn-glycerol 3-phosphate + acyl carrier protein | cytosol | 2.3.1.15 | SEEE7246_RS28770 or (SEEE7246_RS36830 and SEEE7246_RS44590) | -
1-tetradecanoyl-sn-glycerol 3-phosphate O-acyltransferase (n-C14:0) | 1-tetradecanoyl-sn-glycerol 3-phosphate + Myristoyl-ACP (n-C14:0ACP) -> acyl carrier protein + 1,2-ditetradecanoyl-sn-glycerol 3-phosphate | cytosol | 2.3.1.51 | SEEE7246_RS44755 | -
Lysophospholipase L1 (2-acylglycerophosphotidate, n-C14:0) | 1-tetradecanoyl-sn-glycerol 3-phosphate + H2O -> Glycerol 3-phosphate + H+ + tetradecanoate (n-C14:0) | cytosol | 3.1.1.5 | SEEE7246_RS24685 | -
glycerol-3-phosphate acyltransferase (C14:1) | Glycerol 3-phosphate + cis-tetradec-7-enoyl-[acyl-carrier protein] (n-C14:1) -> 1-tetradec-7-enoyl-sn-glycerol 3-phosphate + acyl carrier protein | cytosol | 2.3.1.15 | SEEE7246_RS28770 or (SEEE7246_RS44590 and SEEE7246_RS36830) | -
1-tetradec-7-enoyl-sn-glycerol 3-phosphate O-acyltransferase (n-C14:1) | 1-tetradec-7-enoyl-sn-glycerol 3-phosphate + cis-tetradec-7-enoyl-[acyl-carrier protein] (n-C14:1) -> acyl carrier protein + 1,2-ditetradec-7-enoyl-sn-glycerol 3-phosphate | cytosol | 2.3.1.51 | SEEE7246_RS44755 | -
CDP-diacylglycerol synthetase (n-C14:1) | CTP + H+ + 1,2-ditetradec-7-enoyl-sn-glycerol 3-phosphate -> CDP-1,2-ditetradec-7-enoylglycerol + Diphosphate | cytosol | 2.7.7.41 | SEEE7246_RS33080 | -
CDP-Diacylglycerol pyrophostatase (n-C14:1) | CDP-1,2-ditetradec-7-enoylglycerol + H2O -> CMP + 2 H+ + 1,2-ditetradec-7-enoyl-sn-glycerol 3-phosphate | cytosol | 3.6.1.26 | SEEE7246_RS26420 | -
Phosphatidylglycerol synthase (n-C14:1) | CDP-1,2-ditetradec-7-enoylglycerol + Glycerol 3-phosphate -> CMP + H+ + Phosphatidylglycerophosphate (ditetradec-7-enoyl, n-C14:1) | cytosol | 2.7.8.5 | SEEE7246_RS30985 | -
phosphatidylglycerol phosphate phosphatase (n-C14:1) | H2O + Phosphatidylglycerophosphate (ditetradec-7-enoyl, n-C14:1) -> Phosphatidylglycerol (ditetradec-7-enoyl, n-C14:1) + phosphate | cytosol | 3.1.3.27 | SEEE7246_RS41415 or SEEE7246_RS34165 | -
Phosphatidylserine syntase (n-C14:1) | CDP-1,2-ditetradec-7-enoylglycerol + L-serine -> CMP + H+ + phosphatidylserine (ditetradec-7-enoyl, n-C14:1) | cytosol | 2.7.8.8 | SEEE7246_RS25125 | -
Phosphatidylserine decarboxylase (n-C14:1) | H+ + phosphatidylserine (ditetradec-7-enoyl, n-C14:1) -> CO2 + phosphatidylethanolamine (ditetradec-7-enoyl, n-C14:1) | cytosol | 4.1.1.65 | SEEE7246_RS29300 | -
Lysophospholipase L1 (2-acylglycerophosphotidate, n-C14:1) | 1-tetradec-7-enoyl-sn-glycerol 3-phosphate + H2O -> Glycerol 3-phosphate + H+ + tetradecenoate (n-C14:1) | cytosol | 3.1.1.5 | SEEE7246_RS24685 | -
glycerol-3-phosphate acyltransferase (C16:0) | Glycerol 3-phosphate + Palmitoyl-ACP (n-C16:0ACP) -> 1-hexadecanoyl-sn-glycerol 3-phosphate + acyl carrier protein | cytosol | 2.3.1.15 | SEEE7246_RS28770 or (SEEE7246_RS36830 and SEEE7246_RS44590) | -
palmitoyl-1-acylglycerol-3-phosphate O-acyltransferase | 1-hexadecanoyl-sn-glycerol 3-phosphate + Palmitoyl-CoA (n-C16:0CoA) -> CoA + 1,2-dihexadecanoyl-sn-glycerol 3-phosphate | cytosol | 2.3.1.51 | SEEE7246_RS44755 | -
CDP-diacylglycerol synthetase (n-C16:0) | CTP + H+ + 1,2-dihexadecanoyl-sn-glycerol 3-phosphate -> CDP-1,2-dihexadecanoylglycerol + Diphosphate | cytosol | 2.7.7.41 | SEEE7246_RS33080 | -
CDP-Diacylglycerol pyrophostatase (n-C16:0) | CDP-1,2-dihexadecanoylglycerol + H2O -> CMP + 2 H+ + 1,2-dihexadecanoyl-sn-glycerol 3-phosphate | cytosol | 3.6.1.26 | SEEE7246_RS26420 | -
Phosphatidylglycerol synthase (n-C16:0) | CDP-1,2-dihexadecanoylglycerol + Glycerol 3-phosphate -> CMP + H+ + Phosphatidylglycerophosphate (dihexadecanoyl, n-C16:0) | cytosol | 2.7.8.5 | SEEE7246_RS30985 | -
phosphatidylglycerol phosphate phosphatase (n-C16:0) | H2O + Phosphatidylglycerophosphate (dihexadecanoyl, n-C16:0) -> Phosphatidylglycerol (dihexadecanoyl, n-C16:0) + phosphate | cytosol | 3.1.3.27 | SEEE7246_RS41415 or SEEE7246_RS34165 | -
Phosphatidylserine syntase (n-C16:0) | CDP-1,2-dihexadecanoylglycerol + L-serine -> CMP + H+ + phosphatidylserine (dihexadecanoyl, n-C16:0) | cytosol | 2.7.8.8 | SEEE7246_RS25125 | -
Phosphatidylserine decarboxylase (n-C16:0) | H+ + phosphatidylserine (dihexadecanoyl, n-C16:0) -> CO2 + phosphatidylethanolamine (dihexadecanoyl, n-C16:0) | cytosol | 4.1.1.65 | SEEE7246_RS29300 | -
1-hexadecanoyl-sn-glycerol 3-phosphate O-acyltransferase (n-C16:0) | 1-hexadecanoyl-sn-glycerol 3-phosphate + Palmitoyl-ACP (n-C16:0ACP) -> acyl carrier protein + 1,2-dihexadecanoyl-sn-glycerol 3-phosphate | cytosol | 2.3.1.51 | SEEE7246_RS44755 | -
Lysophospholipase L1 (2-acylglycerophosphotidate, n-C16:0) | 1-hexadecanoyl-sn-glycerol 3-phosphate + H2O -> Glycerol 3-phosphate + H+ + Hexadecanoate (n-C16:0) | cytosol | 3.1.1.5 | SEEE7246_RS24685 | -
glycerol-3-phosphate acyltransferase (C16:1) | Glycerol 3-phosphate + cis-hexadec-9-enoyl-[acyl-carrier protein] (n-C16:1) -> 1-hexadec-9-enoyl-sn-glycerol 3-phosphate + acyl carrier protein | cytosol | 2.3.1.15 | SEEE7246_RS28770 or (SEEE7246_RS44590 and SEEE7246_RS36830) | -
1-hexadec-7-enoyl-sn-glycerol 3-phosphate O-acyltransferase (n-C16:1) | 1-hexadec-9-enoyl-sn-glycerol 3-phosphate + cis-hexadec-9-enoyl-[acyl-carrier protein] (n-C16:1) -> acyl carrier protein + 1,2-dihexadec-9-enoyl-sn-glycerol 3-phosphate | cytosol | 2.3.1.51 | SEEE7246_RS44755 | -
CDP-diacylglycerol synthetase (n-C16:1) | CTP + H+ + 1,2-dihexadec-9-enoyl-sn-glycerol 3-phosphate -> CDP-1,2-dihexadec-9-enoylglycerol + Diphosphate | cytosol | 2.7.7.41 | SEEE7246_RS33080 | -
CDP-Diacylglycerol pyrophostatase (n-C16:1) | CDP-1,2-dihexadec-9-enoylglycerol + H2O -> CMP + 2 H+ + 1,2-dihexadec-9-enoyl-sn-glycerol 3-phosphate | cytosol | 3.6.1.26 | SEEE7246_RS26420 | -
Phosphatidylglycerol synthase (n-C16:1) | CDP-1,2-dihexadec-9-enoylglycerol + Glycerol 3-phosphate -> CMP + H+ + Phosphatidylglycerophosphate (dihexadec-9-enoyl, n-C16:1) | cytosol | 2.7.8.5 | SEEE7246_RS30985 | -
phosphatidylglycerol phosphate phosphatase (n-C16:1) | H2O + Phosphatidylglycerophosphate (dihexadec-9-enoyl, n-C16:1) -> Phosphatidylglycerol (dihexadec-9-enoyl, n-C16:1) + phosphate | cytosol | 3.1.3.27 | SEEE7246_RS41415 or SEEE7246_RS34165 | -
Phosphatidylserine syntase (n-C16:1) | CDP-1,2-dihexadec-9-enoylglycerol + L-serine -> CMP + H+ + phosphatidylserine (dihexadec-9-enoyl, n-C16:1) | cytosol | 2.7.8.8 | SEEE7246_RS25125 | -
Phosphatidylserine decarboxylase (n-C16:1) | H+ + phosphatidylserine (dihexadec-9-enoyl, n-C16:1) -> CO2 + phosphatidylethanolamine (dihexadec-9enoyl, n-C16:1) | cytosol | 4.1.1.65 | SEEE7246_RS29300 | -
Lysophospholipase L1 (2-acylglycerophosphotidate, n-C16:1) | 1-hexadec-9-enoyl-sn-glycerol 3-phosphate + H2O -> Glycerol 3-phosphate + H+ + Hexadecenoate (n-C16:1) | cytosol | 3.1.1.5 | SEEE7246_RS24685 | -
glycerol-3-phosphate acyltransferase (C18:0) | Glycerol 3-phosphate + Octadecanoyl-ACP (n-C18:0ACP) -> 1-octadecanoyl-sn-glycerol 3-phosphate + acyl carrier protein | cytosol | 2.3.1.15 | SEEE7246_RS28770 or (SEEE7246_RS36830 and SEEE7246_RS44590) | -
stearoyl-1-acylglycerol-3-phosphate O-acyltransferase | 1-octadecanoyl-sn-glycerol 3-phosphate + Stearoyl-CoA (n-C18:0CoA) -> CoA + 1,2-dioctadecanoyl-sn-glycerol 3-phosphate | cytosol | 2.3.1.51 | SEEE7246_RS44755 | -
CDP-diacylglycerol synthetase (n-C18:0) | CTP + H+ + 1,2-dioctadecanoyl-sn-glycerol 3-phosphate -> CDP-1,2-dioctadecanoylglycerol + Diphosphate | cytosol | 2.7.7.41 | SEEE7246_RS33080 | -
CDP-Diacylglycerol pyrophostatase (n-C18:0) | CDP-1,2-dioctadecanoylglycerol + H2O -> CMP + 2 H+ + 1,2-dioctadecanoyl-sn-glycerol 3-phosphate | cytosol | 3.6.1.26 | SEEE7246_RS26420 | -
Phosphatidylglycerol synthase (n-C18:0) | CDP-1,2-dioctadecanoylglycerol + Glycerol 3-phosphate -> CMP + H+ + Phosphatidylglycerophosphate (dioctadecanoyl, n-C18:0) | cytosol | 2.7.8.5 | SEEE7246_RS30985 | -
phosphatidylglycerol phosphate phosphatase (n-C18:0) | H2O + Phosphatidylglycerophosphate (dioctadecanoyl, n-C18:0) -> Phosphatidylglycerol (dioctadecanoyl, n-C18:0) + phosphate | cytosol | 3.1.3.27 | SEEE7246_RS41415 or SEEE7246_RS34165 | -
Phosphatidylserine syntase (n-C18:0) | CDP-1,2-dioctadecanoylglycerol + L-serine -> CMP + H+ + phosphatidylserine (dioctadecanoyl, n-C18:0) | cytosol | 2.7.8.8 | SEEE7246_RS25125 | -
Phosphatidylserine decarboxylase (n-C18:0) | H+ + phosphatidylserine (dioctadecanoyl, n-C18:0) -> CO2 + phosphatidylethanolamine (dioctadecanoyl, n-C18:0) | cytosol | 4.1.1.65 | SEEE7246_RS29300 | -
1-octadecanoyl-sn-glycerol 3-phosphate O-acyltransferase (n-C18:0) | 1-octadecanoyl-sn-glycerol 3-phosphate + Octadecanoyl-ACP (n-C18:0ACP) -> acyl carrier protein + 1,2-dioctadecanoyl-sn-glycerol 3-phosphate | cytosol | 2.3.1.51 | SEEE7246_RS44755 | -
Lysophospholipase L1 (2-acylglycerophosphotidate, n-C18:0) | 1-octadecanoyl-sn-glycerol 3-phosphate + H2O -> Glycerol 3-phosphate + H+ + octadecanoate (n-C18:0) | cytosol | 3.1.1.5 | SEEE7246_RS24685 | -
glycerol-3-phosphate acyltransferase (C18:1) | Glycerol 3-phosphate + cis-octadec-11-enoyl-[acyl-carrier protein] (n-C18:1) -> 1-octadec-11-enoyl-sn-glycerol 3-phosphate + acyl carrier protein | cytosol | 2.3.1.15 | SEEE7246_RS28770 or (SEEE7246_RS44590 and SEEE7246_RS36830) | -
1-octadec-7-enoyl-sn-glycerol 3-phosphate O-acyltransferase (n-C18:1) | 1-octadec-11-enoyl-sn-glycerol 3-phosphate + cis-octadec-11-enoyl-[acyl-carrier protein] (n-C18:1) -> acyl carrier protein + 1,2-dioctadec-11-enoyl-sn-glycerol 3-phosphate | cytosol | 2.3.1.51 | SEEE7246_RS44755 | -
CDP-diacylglycerol synthetase (n-C18:1) | CTP + H+ + 1,2-dioctadec-11-enoyl-sn-glycerol 3-phosphate -> CDP-1,2-dioctadec-11-enoylglycerol + Diphosphate | cytosol | 2.7.7.41 | SEEE7246_RS33080 | -
CDP-Diacylglycerol pyrophostatase (n-C18:1) | CDP-1,2-dioctadec-11-enoylglycerol + H2O -> CMP + 2 H+ + 1,2-dioctadec-11-enoyl-sn-glycerol 3-phosphate | cytosol | 3.6.1.26 | SEEE7246_RS26420 | -
Phosphatidylglycerol synthase (n-C18:1) | CDP-1,2-dioctadec-11-enoylglycerol + Glycerol 3-phosphate -> CMP + H+ + Phosphatidylglycerophosphate (dioctadec-11-enoyl, n-C18:1) | cytosol | 2.7.8.5 | SEEE7246_RS30985 | -
phosphatidylglycerol phosphate phosphatase (n-C18:1) | H2O + Phosphatidylglycerophosphate (dioctadec-11-enoyl, n-C18:1) -> Phosphatidylglycerol (dioctadec-11-enoyl, n-C18:1) + phosphate | cytosol | 3.1.3.27 | SEEE7246_RS41415 or SEEE7246_RS34165 | -
Phosphatidylserine syntase (n-C18:1) | CDP-1,2-dioctadec-11-enoylglycerol + L-serine -> CMP + H+ + phosphatidylserine (dioctadec-11-enoyl, n-C18:1) | cytosol | 2.7.8.8 | SEEE7246_RS25125 | -
Phosphatidylserine decarboxylase (n-C18:1) | H+ + phosphatidylserine (dioctadec-11-enoyl, n-C18:1) -> CO2 + phosphatidylethanolamine (dioctadec-11-enoyl, n-C18:1) | cytosol | 4.1.1.65 | SEEE7246_RS29300 | -
Lysophospholipase L1 (2-acylglycerophosphotidate, n-C18:1) | 1-octadec-11-enoyl-sn-glycerol 3-phosphate + H2O -> Glycerol 3-phosphate + H+ + octadecenoate (n-C18:1) | cytosol | 3.1.1.5 | SEEE7246_RS24685 | -
anteisopentadecanoyl-glycerol-3-phosphate O-acyltransferase | fa4coa,Anteiso-C15:0 CoA Anteisopentadecanoyl-CoA + Glycerol 3-phosphate + H+ -> 1-anteisopentadecanoyl-sn-glycerol 3-phosphate (12-methyl-tetradecanoyl, anteiso-C15) + CoA | cytosol | 2.3.1.15 | SEEE7246_RS28770 or (SEEE7246_RS44590 and SEEE7246_RS36830) | -
anteisopentadecanoyl-1-acylglycerol-3-phosphate O-acyltransferase | 1-anteisopentadecanoyl-sn-glycerol 3-phosphate (12-methyl-tetradecanoyl, anteiso-C15) + fa4coa,Anteiso-C15:0 CoA Anteisopentadecanoyl-CoA -> CoA + H+ + 1,2-dianteisopentadecanoyl-sn-glycerol 3-phosphate (12-methyl-tetradecanoyl, anteiso-C15) | cytosol | 2.3.1.51 | SEEE7246_RS44755 | -
anteisopentadecanoyl-phosphatidate cytidylyltransferase | CTP + H+ + 1,2-dianteisopentadecanoyl-sn-glycerol 3-phosphate (12-methyl-tetradecanoyl, anteiso-C15) -> CDP-1,2-dianteisopentadecanoylglycerol (12-methyl-tetradecanoyl, anteiso-C15) + Diphosphate | cytosol | 2.7.7.41 | SEEE7246_RS33080 | -
anteisopentadecanoyl-CDPdiacylglycerolsn-glycerol-3-phosphate 3-phosphatidyltransferase | CDP-1,2-dianteisopentadecanoylglycerol (12-methyl-tetradecanoyl, anteiso-C15) + Glycerol 3-phosphate -> CMP + H+ + Phosphatidylglycerophosphate (12-methyl-tetradecanoyl, anteiso-C15) | cytosol | 2.7.8.5 | SEEE7246_RS30985 | -
anteisopentadecanoyl-Phosphatidylglycerophosphate phosphohydrolase | H2O + Phosphatidylglycerophosphate (12-methyl-tetradecanoyl, anteiso-C15) -> Phosphatidylglycerol (12-methyl-tetradecanoyl, anteiso-C15) + phosphate | cytosol | 3.1.3.27 | SEEE7246_RS41415 or SEEE7246_RS34165 | -
anteisopentadecanoyl-CDPdiacylglycerol-serine O-phosphatidyltransferase | CDP-1,2-dianteisopentadecanoylglycerol (12-methyl-tetradecanoyl, anteiso-C15) + L-serine -> CMP + H+ + Phosphatidylserine (12-methyl-tetradecanoyl, anteiso-C15) | cytosol | 2.7.8.8 | SEEE7246_RS25125 | -
anteisopentadecanoyl-phosphatidylserine decarboxylase | H+ + Phosphatidylserine (12-methyl-tetradecanoyl, anteiso-C15) -> CO2 + Phosphatidylethanolamine (12-methyl-tetradecanoyl, anteiso-C15) | cytosol | 4.1.1.65 | SEEE7246_RS29300 | -
anteisoheptadecanoyl-glycerol-3-phosphate O-acyltransferase | fa12coa,Anteiso-C17:0 CoA Anteisoheptadecanoyl-CoA + Glycerol 3-phosphate -> 1-anteisoheptadecanoyl-sn-glycerol 3-phosphate (14-methyl-hexadecanoyl, anteiso-C17) + CoA | cytosol | 2.3.1.15 | SEEE7246_RS28770 or (SEEE7246_RS36830 and SEEE7246_RS44590) | -
anteisoheptadecanoyl-1-acylglycerol-3-phosphate O-acyltransferase | 1-anteisoheptadecanoyl-sn-glycerol 3-phosphate (14-methyl-hexadecanoyl, anteiso-C17) + fa12coa,Anteiso-C17:0 CoA Anteisoheptadecanoyl-CoA -> CoA + 1,2-dianteisoheptadecanoyl-sn-glycerol 3-phosphate (14-methyl-hexadecanoyl, anteiso-C17) | cytosol | 2.3.1.51 | SEEE7246_RS44755 | -
anteisoheptadecanoyl-phosphatidate cytidylyltransferase | CTP + H+ + 1,2-dianteisoheptadecanoyl-sn-glycerol 3-phosphate (14-methyl-hexadecanoyl, anteiso-C17) -> CDP-1,2-dianteisoheptadecanoylglycerol (14-methyl-hexadecanoyl, anteiso-C17) + Diphosphate | cytosol | 2.7.7.41 | SEEE7246_RS33080 | -